1358410.3 (emmamglass/Bacterial_Pathogens_GENRE_Database): Vitamin B6 metabolism
Organism: Campylobacter coli 15-537360
9 reactions and 6 genes.
The model file names no subsystems; reactions are grouped by the subsystem or pathway that their identifiers have in BiGG, VMH, KEGG or MetaCyc, so a group may be only a fragment of its pathway.
The model names genes by KEGG entries, such as rhj:HZY79_12550. These are probably homologs, not this organism's own genes.

1. NAD-dependent threonine 4-phosphate dehydrogenase, EC 1.1.1.262
   4-(Phosphonooxy)-threonine + NAD ⇌ 2-Amino-3-oxo-4-phosphonooxybutyrate + NADH + H+  (cytosol)
   Genes: rhj:HZY79_12550 or ccq:N149_1192

2. rxn05116
   H+ + 2-Amino-3-oxo-4-phosphonooxybutyrate → 3-Amino-2-oxopropyl phosphate + CO2  (cytosol)
   Genes: rhj:HZY79_12550 or ccq:N149_1192

3. pyridoxine 5'-phosphate synthase, EC 2.6.99.2
   3-Amino-2-oxopropyl phosphate + 1-deoxy-D-xylulose5-phosphate → 2 H2O + Phosphate + H+ + Pyridoxine phosphate  (cytosol)
   Genes: ccq:N149_1191

4. 2.7.1.35 (Plastidal), EC 2.7.1.-
   Pyridoxol + ATP ⇌ Pyridoxine phosphate + ADP + H+  (cytosol)
   Genes: rsk:RSKD131_0231

5. 2.7.1.35 (Plastidal)
   PM + ATP ⇌ Pyridoxamine phosphate + ADP + H+  (cytosol)
   Genes: rsk:RSKD131_0231

6. O-Phospho-4-hydroxy-L-threonine phospho-lyase (adding water), EC 4.2.3.1
   H2O + 4-(Phosphonooxy)-threonine → 4-Hydroxy-L-threonine + Phosphate  (cytosol)
   Genes: ccq:N149_0754

7. O-Phospho-4-hydroxy-L-threonine:2-oxoglutarate aminotransferase, EC 2.6.1.52
   4-(Phosphonooxy)-threonine + 2-Oxoglutarate ⇌ 2-Oxo-3-hydroxy-4-phosphobutanoate + L-Glutamate  (cytosol)
   Genes: ccq:N149_0325

8. Pyridoxine:NADP+ 4-oxidoreductase, EC 1.1.1.65
   Pyridoxol + NADP ⇌ NADPH + H+ + Pyridoxal  (cytosol)

9. Rxnbwi-11.D, EC 2.7.1.35
   Pyridoxal + ATP ⇌ Pyridoxal phosphate + ADP + H+  (cytosol)
   Genes: rsk:RSKD131_0231